One subsystem of KBase model GCF_000025945.1, a genome-scale metabolic model of Desulfotalea psychrophila LSv54: 7 reactions and 4 genes.
The model file names no subsystems; reactions are grouped by the subsystem or pathway that their identifiers have in BiGG, VMH, KEGG or MetaCyc, so a group may be only a fragment of its pathway.

- H2O + N-acetyl-LL-2,6-diaminopimelate <=> Acetate + LL-2,6-Diaminopimelate in the cytosol. N6-Acetyl-LL-2,6-diaminoheptanedioate amidohydrolase (EC 3.5.1.47), encoded by DP_RS02255.
- LL-2,6-Diaminopimelate <=> meso-2,6-Diaminopimelate in the cytosol. LL-2,6-Diaminoheptanedioate 2-epimerase (EC 5.1.1.7), encoded by DP_RS02155.
- ATP + meso-2,6-Diaminopimelate + UDP-N-acetylmuramoyl-L-alanyl-D-glutamate => ADP + Phosphate + H+ + UDP-N-acetylmuramoyl-L-alanyl-D-gamma-glutamyl-meso-2-6-diaminopimelate in the cytosol. UDP-N-acetylmuramoyl-L-alanyl-D-glutamate:(L)-meso-2,6-diaminoheptanedioate gamma-ligase (ADP-forming) (EC 6.3.2.13), encoded by DP_RS14700.
- ATP + Ala-Ala + UDP-N-acetylmuramoyl-L-alanyl-D-gamma-glutamyl-meso-2-6-diaminopimelate => ADP + Phosphate + H+ + UDP-N-acetylmuramoyl-L-alanyl-D-glutamyl-6-carboxy-L-lysyl-D-alanyl- D-alanine in the cytosol. UDP-N-acetylmuramoyl-L-alanyl-D-glutamyl-meso-2,6-diaminoheptanedioate:D-alanyl-D-alanine ligase(ADP-forming) (EC 6.3.2.10, 6.3.2.15), no gene assigned.
- H+ + meso-2,6-Diaminopimelate => CO2 + L-Lysine in the cytosol. meso-2,6-diaminoheptanedioate carboxy-lyase (L-lysine-forming) (EC 4.1.1.20), encoded by DP_RS14975.
- L-2-Amino-6-oxopimelate => H2O + H+ + tetrahydrodipicolinate in the cytosol. rxn03012 (EC 3.5.99.-), no gene assigned.
- NADPH + H+ + Dihydrodipicolinate => NADP + tetrahydrodipicolinate in the cytosol. 2,3,4,5-Tetrahydrodipicolinate:NADP+ oxidoreductase (EC 1.3.1.26), no gene assigned.

Genes: DP_RS02155, DP_RS02255, DP_RS14700, DP_RS14975

Subsystem: Lysine biosynthesis